MegaModel for ASV00011 from 11 GCFs (ModelSEED/ProjectNotebooks): Cysteine Metabolism
Organism: an organism or community that the file does not name
4 reactions and 6 genes.
The model file names no subsystems; reactions are grouped by the subsystem or pathway that their identifiers have in BiGG, VMH, KEGG or MetaCyc, so a group may be only a fragment of its pathway.

reaction | equation | compartment | EC | gene rule | PMID
AMPTASECG: Alanyl Aminopeptidase (Cys-Gly) | L-cysteinylglycine + H2O → L-cysteine + Glycine | cytosol | 3.4.11.1, 3.4.11.2, 3.4.11.23, 3.4.13.-, 3.4.13.18 | LLNZ_RS03010 or LLNZ_RS09395 | -
CYSDS: Cysteine Desulfhydrase | L-cysteine + H2O → Hydrogen sulfide + Ammonium + Pyruvate | cytosol | 4.4.1.1 | LLNZ_RS08895 or LLNZ_RS03080 | -
CYSS: cysteine synthase | O-Acetyl-L-serine + Hydrogen sulfide → Acetate + L-cysteine + H+ | cytosol | 2.5.1.47 | 746361.3.1843_5.peg or 746361.3.522_5.peg | -
BPNT: 3, 5-Bisphosphate Nucleotidase | H2O + adenosine 3,5-bismonophosphate(4-) → AMP + phosphate | cytosol | 3.1.3.7, 3.1.3.97 | - | -